One subsystem of AGORA2 Staphylococcus aureus subsp aureus VRS6, a genome-scale metabolic model of Staphylococcus aureus subsp aureus VRS6, version 2.01: 5 reactions and 5 genes.

reaction | equation | compartment | EC | gene rule | PMID
Hydroxymethylglutaryl CoA synthase | CoA + H+ + Hydroxymethylglutaryl-CoA ⇌ Acetoacetyl-CoA + Acetyl-CoA + H2O | cytosol | 2.3.3.10 | MQK_RS17610 | -
Mevalonate Kinase (ATP) Cytosol | ATP + (R)-mevalonate → (R)-5-phosphonatomevalonate(3-) + ADP + H+ | cytosol | - | MQK_RS08105 | -
Phosphomevalonate Kinase, Cytosol | (R)-5-phosphonatomevalonate(3-) + ATP → (R)-5-Diphosphomevalonate + ADP | cytosol | - | MQK_RS08115 | -
Diphosphomevalonate Decarboxylase, Cytosol | (R)-5-Diphosphomevalonate + ATP → ADP + CO2 + Isopentenyl diphosphate + phosphate | cytosol | - | MQK_RS08110 | -
Isopentenyl-Diphosphate D-Isomerase | Isopentenyl diphosphate ⇌ Dimethylallyl diphosphate | cytosol | 5.3.3.2 | MQK_RS16610 | -

Genes: MQK_RS08110, MQK_RS17610, MQK_RS16610, MQK_RS08105, MQK_RS08115

Subsystem: Squalene and cholesterol synthesis